A KEGG organism pathway
Organism: Anneissia japonica (feather star) (Eukaryotes > Animals > other Deuterostomes > Echinoderms) (part 3 of 9)
Derived from the reference map by orthology, which does not show that the pathway is active here.

## Reaction sequence 24
2) 5,10-Methylenetetrahydrofolate <=> 5,10-Methenyltetrahydrofolate. 5,10-Methylenetetrahydrofolate + NADP+ <=> 5,10-Methenyltetrahydrofolate + NADPH (R01220, EC 1.5.1.5). Catalysed by methylenetetrahydrofolate dehydrogenase (NADP+) / methenyltetrahydrofolate cyclohydrolase / formyltetrahydrofolate synthetase: 117112773. Alternatively: 5,10-Methylenetetrahydrofolate + NAD+ <=> 5,10-Methenyltetrahydrofolate + NADH (R01218, EC 1.5.1.15). Catalysed by methylenetetrahydrofolate dehydrogenase(NAD+) / 5,10-methenyltetrahydrofolate cyclohydrolase: 117112343.
3) 5,10-Methenyltetrahydrofolate <=> 10-Formyltetrahydrofolate. 5,10-Methenyltetrahydrofolate + H2O <=> 10-Formyltetrahydrofolate + H+ (R01655, EC 3.5.4.9). Catalysed by methylenetetrahydrofolate dehydrogenase (NADP+) / methenyltetrahydrofolate cyclohydrolase / formyltetrahydrofolate synthetase: 117112773; methylenetetrahydrofolate dehydrogenase(NAD+) / 5,10-methenyltetrahydrofolate cyclohydrolase: 117112343.
4) 10-Formyltetrahydrofolate <=> Tetrahydrofolate. Tetrahydrofolate + Formate + ATP <=> ADP + Orthophosphate + 10-Formyltetrahydrofolate (R00943, EC 6.3.4.3). Catalysed by methylenetetrahydrofolate dehydrogenase (NADP+) / methenyltetrahydrofolate cyclohydrolase / formyltetrahydrofolate synthetase: 117112773.

## Reaction sequence 25
1) L-Tyrosine <=> 3-(4-Hydroxyphenyl)pyruvate. L-Tyrosine + 2-Oxoglutarate <=> 3-(4-Hydroxyphenyl)pyruvate + L-Glutamate (R00734, EC 2.6.1.1, 2.6.1.5). Catalysed by tyrosine aminotransferase: 117106895; aspartate aminotransferase, cytoplasmic: 117105736; aspartate aminotransferase, mitochondrial: 117107527.
2) 3-(4-Hydroxyphenyl)pyruvate <=> Homogentisate. 3-(4-Hydroxyphenyl)pyruvate + Oxygen <=> Homogentisate + CO2 (R02521, EC 1.13.11.27). Catalysed by 4-hydroxyphenylpyruvate dioxygenase: 117118773.
3) Homogentisate <=> 4-Maleylacetoacetate. Homogentisate + Oxygen <=> 4-Maleylacetoacetate (R02519, EC 1.13.11.5). Catalysed by homogentisate 1,2-dioxygenase: 117120101.
4) 4-Maleylacetoacetate <=> 4-Fumarylacetoacetate (R03181, EC 5.2.1.2). Catalysed by maleylacetoacetate isomerase: 117121929.
5) 4-Fumarylacetoacetate <=> Acetoacetate + Fumarate. Acetoacetate + Fumarate <=> 4-Fumarylacetoacetate + H2O (R01364, EC 3.7.1.2). Catalysed by fumarylacetoacetase: 117115734.

## Reaction sequence 26
1) beta-D-Glucose 6-phosphate <=> D-Glucono-1,5-lactone 6-phosphate. beta-D-Glucose 6-phosphate + NADP+ <=> D-Glucono-1,5-lactone 6-phosphate + NADPH + H+ (R02736, EC 1.1.1.363, 1.1.1.49). Catalysed by glucose-6-phosphate 1-dehydrogenase: 117115362; hexose-6-phosphate dehydrogenase: 117107646. Alternatively: beta-D-Glucose 6-phosphate + NAD+ <=> D-Glucono-1,5-lactone 6-phosphate + NADH + H+ (R10907, EC 1.1.1.363). Catalysed by glucose-6-phosphate 1-dehydrogenase: 117115362.
2) D-Glucono-1,5-lactone 6-phosphate <=> 6-Phospho-D-gluconate. D-Glucono-1,5-lactone 6-phosphate + H2O <=> 6-Phospho-D-gluconate (R02035, EC 3.1.1.31). Catalysed by 6-phosphogluconolactonase: 117112056; hexose-6-phosphate dehydrogenase: 117107646.
3) 6-Phospho-D-gluconate <=> D-Ribulose 5-phosphate. 6-Phospho-D-gluconate + NADP+ <=> D-Ribulose 5-phosphate + CO2 + NADPH + H+ (R01528, EC 1.1.1.44). Catalysed by 6-phosphogluconate dehydrogenase: 117123594. Alternatively: 6-Phospho-D-gluconate + NAD+ <=> D-Ribulose 5-phosphate + CO2 + NADH + H+ (R10221, EC 1.1.1.343). Catalysed by 6-phosphogluconate dehydrogenase: 117123594.

## Reaction sequence 27
1) Pantothenate <=> D-4'-Phosphopantothenate. ATP + Pantothenate <=> ADP + D-4'-Phosphopantothenate (R03018, EC 2.7.1.33). Catalysed by type II pantothenate kinase: 117102585.
2) D-4'-Phosphopantothenate <=> (R)-4'-Phosphopantothenoyl-L-cysteine. ATP + D-4'-Phosphopantothenate + L-Cysteine <=> AMP + Diphosphate + (R)-4'-Phosphopantothenoyl-L-cysteine (R04230, EC 6.3.2.51). Catalysed by phosphopantothenate---cysteine ligase (ATP): 117115170.
3) (R)-4'-Phosphopantothenoyl-L-cysteine <=> Pantetheine 4'-phosphate. (R)-4'-Phosphopantothenoyl-L-cysteine <=> Pantetheine 4'-phosphate + CO2 (R03269, EC 4.1.1.36). Catalysed by phosphopantothenoylcysteine decarboxylase: 117102916.
4) Pantetheine 4'-phosphate <=> Dephospho-CoA. ATP + Pantetheine 4'-phosphate <=> Diphosphate + Dephospho-CoA (R03035, EC 2.7.7.3). Catalysed by phosphopantetheine adenylyltransferase / dephospho-CoA kinase: 117106036.
5) Dephospho-CoA <=> CoA. ATP + Dephospho-CoA <=> ADP + CoA (R00130, EC 2.7.1.24). Catalysed by dephospho-CoA kinase: 117125066; phosphopantetheine adenylyltransferase / dephospho-CoA kinase: 117106036.

## Reaction sequence 28
1) Palmitoyl-CoA <=> 3-Dehydrosphinganine. Palmitoyl-CoA + L-Serine <=> 3-Dehydrosphinganine + CoA + CO2 (R01281, EC 2.3.1.50). Catalysed by serine palmitoyltransferase: 117105463, 117123734.
2) 3-Dehydrosphinganine <=> Sphinganine. Sphinganine + NADP+ <=> 3-Dehydrosphinganine + NADPH + H+ (R02978, EC 1.1.1.102). Catalysed by 3-dehydrosphinganine reductase: 117107241.
3) Sphinganine <=> Dihydroceramide. Acyl-CoA + Sphinganine <=> CoA + Dihydroceramide (R06517, EC 2.3.1.291, 2.3.1.299). Catalysed by sphingoid base N-stearoyltransferase: 117113184; sphingoid base N-palmitoyltransferase: 117106772.
4) Dihydroceramide <=> N-Acylsphingosine. Dihydroceramide + 2 Ferrocytochrome b5 + Oxygen + 2 H+ <=> N-Acylsphingosine + 2 Ferricytochrome b5 + 2 H2O (R06519, EC 1.14.19.17). Catalysed by sphingolipid 4-desaturase/C4-monooxygenase: 117111658, 117111672.
5) N-Acylsphingosine <=> Sphingosine. N-Acylsphingosine + H2O <=> Fatty acid + Sphingosine (R01494, EC 3.5.1.23). Catalysed by alkaline ceramidase: 117104509; acid ceramidase: 117100869; neutral ceramidase: 117103218.

## Reaction sequence 29
1) (Glc)3 (GlcNAc)2 (Man)9 (Asn)1 <=> (Glc)2 (GlcNAc)2 (Man)9 (Asn)1. H2O + G00009 <=> beta-D-Glucose + G00171 (R05979, EC 3.2.1.106). Catalysed by mannosyl-oligosaccharide glucosidase: 117107715.
2) (Glc)2 (GlcNAc)2 (Man)9 (Asn)1 <=> (Glc)1 (GlcNAc)2 (Man)9 (Asn)1. H2O + G00171 <=> D-Glucose + G00010 (R05980, EC 3.2.1.207). Catalysed by mannosyl-oligosaccharide alpha-1,3-glucosidase: 117123095.
3) (Glc)1 (GlcNAc)2 (Man)9 (Asn)1 <=> (GlcNAc)2 (Man)9 (Asn)1. H2O + G00010 <=> D-Glucose + G00011 (R05981, EC 3.2.1.207). Catalysed by mannosyl-oligosaccharide alpha-1,3-glucosidase: 117123095.
4) (GlcNAc)2 (Man)9 (Asn)1 <=> (GlcNAc)2 (Man)8 (Asn)1. H2O + G00011 <=> D-Mannose + G10694 (R06722, EC 3.2.1.209). Catalysed by endoplasmic reticulum Man9GlcNAc2 1,2-alpha-mannosidase: 117105146.
5) (GlcNAc)2 (Man)8 (Asn)1 <=> (GlcNAc)2 (Man)5 (Asn)1. G10694 + 3 H2O <=> G00012 + 3 D-Mannose (R12479, EC 3.2.1.113). Catalysed by mannosyl-oligosaccharide alpha-1,2-mannosidase: 117113404.

## Reaction sequence 30 (genes listed for only part of it)
1) Keratan sulfate <=> (Gal)2 (GlcNAc)2 (S)3. Reaction R07805. No gene is listed for this step.
2) (Gal)2 (GlcNAc)2 (S)3 <=> (Gal)2 (GlcNAc)2 (S)2. G01945 + H2O <=> G01977 + Sulfate (R07806, EC 3.1.6.4). Catalysed by N-acetylgalactosamine-6-sulfatase: 117123524.
3) (Gal)2 (GlcNAc)2 (S)2 <=> (Gal)1 (GlcNAc)2 (S)2. G01977 + H2O <=> G13073 + D-Galactose (R07807, EC 3.2.1.23). Catalysed by beta-galactosidase: 117109119, 117109125.
4) (Gal)1 (GlcNAc)2 (S)2 <=> (Gal)1 (GlcNAc)2 (S)1. G13073 + H2O <=> G13074 + Sulfate (R07808, EC 3.1.6.14). Catalysed by N-acetylglucosamine-6-sulfatase: 117108555.
5) (Gal)1 (GlcNAc)2 (S)1 <=> (Gal)1 (GlcNAc)1 (S)1. G13074 + H2O <=> G01391 + N-Acetyl-D-glucosamine (R07809, EC 3.2.1.52). Catalysed by hexosaminidase: 117110741, 117123372, 117123374.
Alternative to steps 4-5: (Gal)1 (GlcNAc)2 (S)2 <=> (Gal)1 (GlcNAc)1 (S)1. G13073 + H2O <=> G01391 + N-Acetyl-D-glucosamine 6-sulfate (R07810, EC 3.2.1.52). Catalysed by hexosaminidase: 117110741, 117123372, 117123374.

## Reaction sequence 31
1) GMP <=> Guanosine. GMP + H2O <=> Guanosine + Orthophosphate (R01227, EC 3.1.3.5). Catalysed by 5'-nucleotidase: 117105864; 5'-nucleotidase: 117102885, 117108917, 117113412.
2) Guanosine <=> Guanine. Guanosine + Orthophosphate <=> Guanine + alpha-D-Ribose 1-phosphate (R02147, EC 2.4.2.1). Catalysed by purine-nucleoside phosphorylase: 117124077.
3) Guanine <=> Xanthine. Guanine + H2O <=> Xanthine + Ammonia (R01676, EC 3.5.4.3). Catalysed by guanine deaminase: 117109281.
4) Xanthine <=> Urate. Reaction R02103 (117107422, 117108638, 117108639, 117108668, 117108669), as in step 7 of reaction sequence 11. Alternatively: Reaction R02107 (117107422, 117108638, 117108639, 117108668, 117108669), as in step 7 of reaction sequence 11.

## Reaction sequence 32
1) L-Methionine <=> S-Adenosyl-L-methionine. Reaction R00177 (117108171, 117109084), as in step 1 of reaction sequence 8.
2) S-Adenosyl-L-methionine <=> S-Adenosyl-L-homocysteine. S-Adenosyl-L-methionine + DNA cytosine <=> S-Adenosyl-L-homocysteine + 5-Methylcytosine in DNA (R04858, EC 2.1.1.37). Catalysed by DNA (cytosine-5)-methyltransferase 1: 117104377.
3) S-Adenosyl-L-homocysteine <=> L-Homocysteine. S-Adenosyl-L-homocysteine + H2O <=> Adenosine + L-Homocysteine (R00192, EC 3.13.2.1). Catalysed by adenosylhomocysteinase: 117106904, 117115355.
4) L-Serine + L-Homocysteine <=> L-Cystathionine. L-Serine + L-Homocysteine <=> L-Cystathionine + H2O (R01290, EC 4.2.1.22). Catalysed by cystathionine beta-synthase: 117117197, 117124050.

## Reaction sequence 33
1) IMP <=> N6-(1,2-Dicarboxyethyl)-AMP. GTP + IMP + L-Aspartate <=> GDP + Orthophosphate + N6-(1,2-Dicarboxyethyl)-AMP (R01135, EC 6.3.4.4). Catalysed by adenylosuccinate synthase: 117105686.
2) N6-(1,2-Dicarboxyethyl)-AMP <=> AMP. N6-(1,2-Dicarboxyethyl)-AMP <=> Fumarate + AMP (R01083, EC 4.3.2.2). Catalysed by adenylosuccinate lyase: 117117555.
3) AMP => ADP. ATP + AMP <=> 2 ADP (R00127, EC 2.7.4.3). Catalysed by adenylate kinase: 117102840, 117106853, 117113099; adenylate kinase: 117122562; adenylate/nucleoside-diphosphate kinase: 117123297. Alternatively: Nucleoside triphosphate + AMP <=> NDP + ADP (R00333, EC 2.7.4.10). Catalysed by nucleoside-triphosphate--adenylate kinase: 117121826.
4) ADP <=> ATP. ATP + NDP <=> ADP + Nucleoside triphosphate (R00331, EC 2.7.4.6). Catalysed by nucleoside-diphosphate kinase: 117106363, 117111405, 117111515; adenylate/nucleoside-diphosphate kinase: 117123297.

## Reaction sequence 34
1) [Protein]-L-serine <=> (Xyl)1 (Ser)1. UDP-D-xylose + [Protein]-L-serine <=> UDP + G00154 (R05925, EC 2.4.2.26). Catalysed by protein xylosyltransferase: 117105532.
2) (Xyl)1 (Ser)1 <=> (Gal)1 (Xyl)1 (Ser)1. UDP-D-galactose + G00154 <=> UDP + G00155 (R05926, EC 2.4.1.133). Catalysed by xylosylprotein 4-beta-galactosyltransferase: 117105744.
3) (Gal)1 (Xyl)1 (Ser)1 <=> (Gal)2 (Xyl)1 (Ser)1. UDP-D-galactose + G00155 <=> UDP + G00156 (R05927, EC 2.4.1.134). Catalysed by galactosylxylosylprotein 3-beta-galactosyltransferase: 117114774.
4) (Gal)2 (Xyl)1 (Ser)1 <=> (Gal)2 (GlcA)1 (Xyl)1 (Ser)1. UDP-D-glucuronate + G00156 <=> UDP + G00157 (R05928, EC 2.4.1.135). Catalysed by galactosylgalactosylxylosylprotein 3-beta-glucuronosyltransferase 3: 117116085.

## Reaction sequence 35 (genes listed for only part of it)
1) L-Histidine <=> Urocanate. L-Histidine <=> Urocanate + Ammonia (R01168, EC 4.3.1.3). Catalysed by histidine ammonia-lyase: 117108608.
2) Urocanate <=> 4-Imidazolone-5-propanoate. 4-Imidazolone-5-propanoate <=> Urocanate + H2O (R02914, EC 4.2.1.49). Catalysed by urocanate hydratase: 117108607.
3) 4-Imidazolone-5-propanoate <=> N-Formimino-L-glutamate. 4-Imidazolone-5-propanoate + H2O <=> N-Formimino-L-glutamate (R02288, EC 3.5.2.7). Catalysed by imidazolonepropionase: 117119359.
4) N-Formimino-L-glutamate <=> N-Formyl-L-glutamate. Reaction R02286. No gene is listed for this step.
5) N-Formyl-L-glutamate <=> L-Glutamate. Reaction R00525. No gene is listed for this step.
Alternative to steps 4-5: N-Formimino-L-glutamate <=> L-Glutamate. 5-Formiminotetrahydrofolate + L-Glutamate <=> Tetrahydrofolate + N-Formimino-L-glutamate (R02287, EC 2.1.2.5). Catalysed by glutamate formiminotransferase / formiminotetrahydrofolate cyclodeaminase: 117101958.

## Reaction sequence 36
1) Glycine + Lipoylprotein <=> [Protein]-S8-aminomethyldihydrolipoyllysine + CO2 (R03425, EC 1.4.4.2). Catalysed by glycine cleavage system P protein (glycine dehydrogenase): 117125055.
2) [Protein]-S8-aminomethyldihydrolipoyllysine + Tetrahydrofolate <=> Dihydrolipoylprotein + 5,10-Methylenetetrahydrofolate + Ammonia (R04125, EC 2.1.2.10). Catalysed by glycine cleavage system T protein (aminomethyltransferase): 117122103.
3) Dihydrolipoylprotein <=> Lipoylprotein. Dihydrolipoylprotein + NAD+ <=> Lipoylprotein + NADH + H+ (R03815, EC 1.8.1.4). Catalysed by dihydrolipoyl dehydrogenase: 117108581.
4) From the substrate of step 2: Glycine + Tetrahydrofolate <=> Ammonia + 5,10-Methylenetetrahydrofolate. Glycine + Tetrahydrofolate + NAD+ <=> 5,10-Methylenetetrahydrofolate + Ammonia + CO2 + NADH + H+ (R01221, EC 1.4.1.27). Catalysed by glycine cleavage system P protein (glycine dehydrogenase): 117125055; dihydrolipoyl dehydrogenase: 117108581; glycine cleavage system T protein (aminomethyltransferase): 117122103; glycine cleavage system H protein: 117114510.

## Reaction sequence 37
1) D-Galactose <=> alpha-D-Galactose (R10619, EC 5.1.3.3). Catalysed by aldose 1-epimerase: 117105453.
2) alpha-D-Galactose <=> alpha-D-Galactose 1-phosphate. ATP + alpha-D-Galactose <=> ADP + alpha-D-Galactose 1-phosphate (R01092, EC 2.7.1.6). Catalysed by galactokinase: 117113291.
3) alpha-D-Galactose 1-phosphate + UDP-glucose <=> UDP-alpha-D-galactose + D-Glucose 1-phosphate. UDP-glucose + alpha-D-Galactose 1-phosphate <=> D-Glucose 1-phosphate + UDP-alpha-D-galactose (R00955, EC 2.7.7.12). Catalysed by UDPglucose--hexose-1-phosphate uridylyltransferase: 117110964.
4) UDP-alpha-D-galactose <=> UDP-glucose. UDP-glucose <=> UDP-alpha-D-galactose (R00291, EC 5.1.3.2). Catalysed by UDP-glucose 4-epimerase: 117122244.

## Reaction sequence 38
1) Acetyl-CoA <=> Malonyl-CoA. ATP + Acetyl-CoA + HCO3- <=> ADP + Orthophosphate + Malonyl-CoA (R00742, EC 6.4.1.2). Catalysed by acetyl-CoA carboxylase / biotin carboxylase 1: 117114083.
2) Malonyl-CoA <=> Malonyl-[acyl-carrier protein]. Malonyl-CoA + Acyl-carrier protein <=> CoA + Malonyl-[acyl-carrier protein] (R01626, EC 2.3.1.39, 2.3.1.85). Catalysed by [acyl-carrier-protein] S-malonyltransferase: 117117749; fatty acid synthase, animal type: 117103566.
3) From the substrate of step 1: Acetyl-CoA <=> Acetyl-[acyl-carrier protein]. Acetyl-CoA + Acyl-carrier protein <=> CoA + Acetyl-[acyl-carrier protein] (R01624, EC 2.3.1.85). Catalysed by fatty acid synthase, animal type: 117103566.
4) Acetyl-[acyl-carrier protein] + Malonyl-[acyl-carrier protein] <=> Acetoacetyl-[acp]. Reaction R04355 (117103566, 117118636), as in step 1 of reaction sequence 1.

## Reaction sequence 39
1) D-Fructose 6-phosphate <=> D-Glucosamine 6-phosphate. L-Glutamine + D-Fructose 6-phosphate <=> L-Glutamate + D-Glucosamine 6-phosphate (R00768, EC 2.6.1.16). Catalysed by glutamine---fructose-6-phosphate transaminase (isomerizing): 117125060.
2) D-Glucosamine 6-phosphate <=> N-Acetyl-D-glucosamine 6-phosphate. Acetyl-CoA + D-Glucosamine 6-phosphate <=> CoA + N-Acetyl-D-glucosamine 6-phosphate (R02058, EC 2.3.1.4). Catalysed by glucosamine-phosphate N-acetyltransferase: 117107395.
3) N-Acetyl-D-glucosamine 6-phosphate <=> N-Acetyl-alpha-D-glucosamine 1-phosphate (R08193, EC 5.4.2.3). Catalysed by phosphoacetylglucosamine mutase: 117108747.
4) N-Acetyl-alpha-D-glucosamine 1-phosphate <=> UDP-N-acetyl-alpha-D-glucosamine. UTP + N-Acetyl-alpha-D-glucosamine 1-phosphate <=> Diphosphate + UDP-N-acetyl-alpha-D-glucosamine (R00416, EC 2.7.7.23). Catalysed by UDP-N-acetylglucosamine/UDP-N-acetylgalactosamine diphosphorylase: 117113898.

## Reaction sequence 40
1) L-Ornithine <=> L-Glutamate 5-semialdehyde. L-Ornithine + 2-Oxoglutarate <=> L-Glutamate 5-semialdehyde + L-Glutamate (R00667, EC 2.6.1.13). Catalysed by ornithine--oxo-acid transaminase: 117102260.
2) L-Glutamate 5-semialdehyde <=> (S)-1-Pyrroline-5-carboxylate. L-Glutamate 5-semialdehyde <=> (S)-1-Pyrroline-5-carboxylate + H2O (R03314). Non-enzymatic.
3) (S)-1-Pyrroline-5-carboxylate <=> L-Proline. L-Proline + NAD+ <=> (S)-1-Pyrroline-5-carboxylate + NADH + H+ (R01248, EC 1.5.1.2). Catalysed by pyrroline-5-carboxylate reductase: 117103076, 117120706. Alternatively: L-Proline + NADP+ <=> (S)-1-Pyrroline-5-carboxylate + NADPH + H+ (R01251, EC 1.5.1.2). Catalysed by pyrroline-5-carboxylate reductase: 117103076, 117120706.
4) L-Proline <=> (S)-1-Pyrroline-5-carboxylate. L-Proline + Quinone <=> (S)-1-Pyrroline-5-carboxylate + Hydroquinone (R01253, EC 1.5.5.2). Catalysed by proline dehydrogenase: 117113017.

## Reaction sequence 41
1) 3-Phospho-D-glycerate <=> 3-Phosphonooxypyruvate. 3-Phospho-D-glycerate + NAD+ <=> 3-Phosphonooxypyruvate + NADH + H+ (R01513, EC 1.1.1.95). Catalysed by D-3-phosphoglycerate dehydrogenase / 2-oxoglutarate reductase: 117108365.
2) 3-Phosphonooxypyruvate <=> O-Phospho-L-serine. O-Phospho-L-serine + 2-Oxoglutarate <=> 3-Phosphonooxypyruvate + L-Glutamate (R04173, EC 2.6.1.52). Catalysed by phosphoserine aminotransferase: 117122642.
3) O-Phospho-L-serine <=> L-Serine. O-Phospho-L-serine + H2O <=> L-Serine + Orthophosphate (R00582, EC 3.1.3.3). Catalysed by phosphoserine phosphatase: 117102493.

## Reaction sequence 42
1) L-Glutamate <=> 4-Aminobutanoate. L-Glutamate <=> 4-Aminobutanoate + CO2 (R00261, EC 4.1.1.15). Catalysed by glutamate decarboxylase: 117103230.
2) 4-Aminobutanoate <=> Succinate semialdehyde. 4-Aminobutanoate + 2-Oxoglutarate <=> Succinate semialdehyde + L-Glutamate (R01648, EC 2.6.1.19). Catalysed by 4-aminobutyrate aminotransferase / (S)-3-amino-2-methylpropionate transaminase: 117117553.
3) Succinate semialdehyde <=> Succinate. Succinate semialdehyde + NAD+ + H2O <=> Succinate + NADH + H+ (R00713, EC 1.2.1.24). Catalysed by succinate-semialdehyde dehydrogenase: 117107856, 117107857, 117124148.

## Reaction sequence 43
1) Dimethylallyl diphosphate + Isopentenyl diphosphate <=> Geranyl diphosphate. Dimethylallyl diphosphate + Isopentenyl diphosphate <=> Diphosphate + Geranyl diphosphate (R01658, EC 2.5.1.1). Catalysed by farnesyl diphosphate synthase: 117120358; geranylgeranyl diphosphate synthase, type III: 117121288.
2) Geranyl diphosphate + Isopentenyl diphosphate <=> trans,trans-Farnesyl diphosphate. Geranyl diphosphate + Isopentenyl diphosphate <=> Diphosphate + trans,trans-Farnesyl diphosphate (R02003, EC 2.5.1.10). Catalysed by farnesyl diphosphate synthase: 117120358; geranylgeranyl diphosphate synthase, type III: 117121288.
3) trans,trans-Farnesyl diphosphate + Isopentenyl diphosphate <=> Geranylgeranyl diphosphate. trans,trans-Farnesyl diphosphate + Isopentenyl diphosphate <=> Diphosphate + Geranylgeranyl diphosphate (R02061, EC 2.5.1.29). Catalysed by geranylgeranyl diphosphate synthase, type III: 117121288.

## Reaction sequence 44
1) (Gal)2 (GlcA)1 (Xyl)1 (Ser)1 <=> (Gal)2 (GalNAc)1 (GlcA)1 (Xyl)1 (Ser)1. UDP-N-acetyl-D-galactosamine + G00157 <=> UDP + G00158 (R05929, EC 2.4.1.174). Catalysed by chondroitin sulfate N-acetylgalactosaminyltransferase 1/2: 117123315.
2) (Gal)2 (GalNAc)1 (GlcA)1 (Xyl)1 (Ser)1 <=> (Gal)2 (GalNAc)1 (GlcA)2 (Xyl)1 (Ser)1. UDP-D-glucuronate + G00158 <=> UDP + G00159 (R05931, EC 2.4.1.226). Catalysed by chondroitin sulfate synthase: 117119892.
3) (Gal)2 (GalNAc)1 (GlcA)2 (Xyl)1 (Ser)1 <=> (Gal)2 (GalNAc)2 (GlcA)2 (Xyl)1 (Ser)1. UDP-N-acetyl-D-galactosamine + G00159 <=> UDP + G00160 (R05932, EC 2.4.1.175). Catalysed by chondroitin sulfate synthase: 117119892.

## Reaction sequence 45
1) (Gal)2 (GlcA)1 (Xyl)1 (Ser)1 <=> (Gal)2 (GlcA)1 (GlcNAc)1 (Xyl)1 (Ser)1. UDP-N-acetyl-D-glucosamine + G00157 <=> UDP + G00162 (R05930, EC 2.4.1.223). Catalysed by alpha-1,4-N-acetylglucosaminyltransferase EXTL3: 117120689.
2) (Gal)2 (GlcA)1 (GlcNAc)1 (Xyl)1 (Ser)1 <=> (Gal)2 (GlcA)2 (GlcNAc)1 (Xyl)1 (Ser)1. UDP-D-glucuronate + G00162 <=> UDP + G00163 (R05935, EC 2.4.1.225). Catalysed by glucuronyl/N-acetylglucosaminyl transferase EXT1: 117122002; glucuronyl/N-acetylglucosaminyl transferase EXT2: 117120899.
3) (Gal)2 (GlcA)2 (GlcNAc)1 (Xyl)1 (Ser)1 <=> (Gal)2 (GlcA)2 (GlcNAc)2 (Xyl)1 (Ser)1. UDP-N-acetyl-D-glucosamine + G00163 <=> UDP + G00164 (R05936, EC 2.4.1.224). Catalysed by alpha-1,4-N-acetylglucosaminyltransferase EXTL3: 117120689.

## Reaction sequence 46
1) L-Arginine <=> Guanidinoacetate. L-Arginine + Glycine <=> L-Ornithine + Guanidinoacetate (R00565, EC 2.1.4.1). Catalysed by glycine amidinotransferase: 117101367, 117114725, 117119544, 117121871, 117124427.
2) Guanidinoacetate <=> Creatine. S-Adenosyl-L-methionine + Guanidinoacetate <=> S-Adenosyl-L-homocysteine + Creatine (R01883, EC 2.1.1.2). Catalysed by guanidinoacetate N-methyltransferase: 117101973.
3) Creatine <=> Phosphocreatine. ATP + Creatine <=> ADP + Phosphocreatine (R01881, EC 2.7.3.2). Catalysed by creatine kinase: 117107353, 117111046.
4) Phosphocreatine <=> Creatinine. Phosphocreatine <=> Creatinine + Orthophosphate (R07420). Non-enzymatic.

## Reaction sequence 47
1) L-Glutamate <=> L-Glutamyl 5-phosphate. ATP + L-Glutamate <=> ADP + L-Glutamyl 5-phosphate (R00239, EC 2.7.2.11). Catalysed by delta-1-pyrroline-5-carboxylate synthetase: 117102981.
2) L-Glutamyl 5-phosphate <=> L-Glutamate 5-semialdehyde. L-Glutamate 5-semialdehyde + Orthophosphate + NADP+ <=> L-Glutamyl 5-phosphate + NADPH + H+ (R03313, EC 1.2.1.41). Catalysed by delta-1-pyrroline-5-carboxylate synthetase: 117102981.
3) L-Glutamate 5-semialdehyde <=> (S)-1-Pyrroline-5-carboxylate. L-Glutamate 5-semialdehyde <=> (S)-1-Pyrroline-5-carboxylate + H2O (R03314). Non-enzymatic.
4) (S)-1-Pyrroline-5-carboxylate <=> L-Proline. Reaction R01251 (117103076, 117120706), as in step 3 of reaction sequence 40.

## Reaction sequence 48
1) Triacylglycerol <=> 1,2-Diacyl-sn-glycerol. Triacylglycerol + H2O <=> 1,2-Diacyl-sn-glycerol + Fatty acid (R02250, EC 3.1.1.3). Catalysed by pancreatic lipase-related protein 1: 117112096.
2) 1,2-Diacyl-sn-glycerol <=> 1-Acylglycerol. 1,2-Diacyl-sn-glycerol + H2O <=> 1-Acylglycerol + Fatty acid (R02687, EC 3.1.1.3). Catalysed by pancreatic lipase-related protein 1: 117112096.
3) 1-Acylglycerol <=> Glycerol. 1-Acylglycerol + H2O <=> Glycerol + Fatty acid (R01351, EC 3.1.1.23). Catalysed by acylglycerol lipase: 117102871, 117118577; abhydrolase domain-containing protein 16A: 117107618.

## Reaction sequence 49
1) Propanoyl-CoA <=> (S)-Methylmalonyl-CoA. ATP + Propanoyl-CoA + HCO3- <=> ADP + Orthophosphate + (S)-Methylmalonyl-CoA (R01859, EC 6.4.1.3). Catalysed by propionyl-CoA carboxylase alpha subunit: 117106370; propionyl-CoA carboxylase beta subunit: 117124785.
2) (S)-Methylmalonyl-CoA <=> (R)-Methylmalonyl-CoA. (R)-Methylmalonyl-CoA <=> (S)-Methylmalonyl-CoA (R02765, EC 5.1.99.1). Catalysed by methylmalonyl-CoA/ethylmalonyl-CoA epimerase: 117100863.
3) (R)-Methylmalonyl-CoA <=> Succinyl-CoA (R00833, EC 5.4.99.2). Catalysed by methylmalonyl-CoA mutase: 117112179.

## Reaction sequence 50
1) alpha-D-Glucose <=> alpha-D-Glucose 6-phosphate. Reaction R01786 (117102288), as in step 1 of reaction sequence 5.
2) alpha-D-Glucose 6-phosphate <=> D-Glucose 1-phosphate. D-Glucose 1-phosphate <=> alpha-D-Glucose 6-phosphate (R00959, EC 5.4.2.2). Catalysed by phosphoglucomutase: 117123942; phosphoglucomutase / phosphopentomutase: 117118043.
3) D-Glucose 1-phosphate <=> UDP-glucose. UTP + D-Glucose 1-phosphate <=> Diphosphate + UDP-glucose (R00289, EC 2.7.7.9). Catalysed by UTP--glucose-1-phosphate uridylyltransferase: 117107413.

## Reaction sequence 51
1) Choline <=> Betaine aldehyde. Choline + Acceptor <=> Betaine aldehyde + Reduced acceptor (R01025, EC 1.1.99.1). Catalysed by choline dehydrogenase: 117117348.
2) Betaine aldehyde <=> Betaine. Betaine aldehyde + NAD+ + H2O <=> Betaine + NADH + 2 H+ (R02565, EC 1.2.1.8). Catalysed by aldehyde dehydrogenase family 7 member A1: 117115302. Alternatively: Betaine aldehyde + NADP+ + H2O <=> Betaine + NADPH + 2 H+ (R02566, EC 1.2.1.8). Catalysed by aldehyde dehydrogenase family 7 member A1: 117115302.

## Reaction sequence 52
1) sn-Glycerol 3-phosphate <=> 1-Acyl-sn-glycerol 3-phosphate. sn-Glycerol 3-phosphate + Acyl-CoA <=> 1-Acyl-sn-glycerol 3-phosphate + CoA (R00851, EC 2.3.1.15). Catalysed by glycerol-3-phosphate O-acyltransferase 3/4: 117105726.
2) 1-Acyl-sn-glycerol 3-phosphate <=> Phosphatidate. Phosphatidate + CoA <=> 1-Acyl-sn-glycerol 3-phosphate + Acyl-CoA (R02241, EC 2.3.1.51). Catalysed by lysocardiolipin and lysophospholipid acyltransferase: 117106710; lysophosphatidiate acyltransferase: 117123839.
3) Phosphatidate <=> 1,2-Diacyl-sn-glycerol. Phosphatidate + H2O <=> 1,2-Diacyl-sn-glycerol + Orthophosphate (R02239, EC 3.1.3.4). Catalysed by diacylglycerol diphosphate phosphatase / phosphatidate phosphatase: 117105667.
4) 1,2-Diacyl-sn-glycerol <=> Triacylglycerol. Triacylglycerol + CoA <=> 1,2-Diacyl-sn-glycerol + Acyl-CoA (R02251, EC 2.3.1.20). Catalysed by diacylglycerol O-acyltransferase 1: 117113120.

## Reaction sequence 53
1) Phosphatidylethanolamine <=> Phosphatidyl-N-methylethanolamine. S-Adenosyl-L-methionine + Phosphatidylethanolamine <=> S-Adenosyl-L-homocysteine + Phosphatidyl-N-methylethanolamine (R02056, EC 2.1.1.17). Catalysed by phosphatidylethanolamine/phosphatidyl-N-methylethanolamine N-methyltransferase: 117115721.
2) Phosphatidyl-N-methylethanolamine <=> Phosphatidyl-N-dimethylethanolamine. S-Adenosyl-L-methionine + Phosphatidyl-N-methylethanolamine <=> S-Adenosyl-L-homocysteine + Phosphatidyl-N-dimethylethanolamine (R03424, EC 2.1.1.71). Catalysed by phosphatidylethanolamine/phosphatidyl-N-methylethanolamine N-methyltransferase: 117115721.
3) Phosphatidyl-N-dimethylethanolamine <=> Phosphatidylcholine. S-Adenosyl-L-methionine + Phosphatidyl-N-dimethylethanolamine <=> S-Adenosyl-L-homocysteine + Phosphatidylcholine (R01320, EC 2.1.1.71). Catalysed by phosphatidylethanolamine/phosphatidyl-N-methylethanolamine N-methyltransferase: 117115721.

## Reaction sequence 54
1) Ethanolamine <=> Ethanolamine phosphate. ATP + Ethanolamine <=> ADP + Ethanolamine phosphate (R01468, EC 2.7.1.82). Catalysed by ethanolamine kinase: 117108285.
2) Ethanolamine phosphate <=> CDP-ethanolamine. CTP + Ethanolamine phosphate <=> Diphosphate + CDP-ethanolamine (R02038, EC 2.7.7.14). Catalysed by ethanolamine-phosphate cytidylyltransferase: 117103726.
3) CDP-ethanolamine <=> Phosphatidylethanolamine. CDP-ethanolamine + 1,2-Diacyl-sn-glycerol <=> CMP + Phosphatidylethanolamine (R02057, EC 2.7.8.1). Catalysed by ethanolaminephosphotransferase: 117122711; choline/ethanolamine phosphotransferase: 117107635.

## Reaction sequence 55 (genes listed for only part of it)
1) D-Glucose 1-phosphate <=> UDP-glucose. Reaction R00289 (117107413), as in step 3 of reaction sequence 50.
2) UDP-glucose <=> Amylose. UDP-glucose + Amylose <=> UDP + Amylose (R00292, EC 2.4.1.11). Catalysed by glycogen synthase: 117124230; glycogenin: 117100488.
3) From the substrate of step 1: D-Glucose 1-phosphate <=> ADP-glucose. Reaction R00948. No gene is listed for this step.
4) ADP-glucose <=> Amylose. Reaction R02421. No gene is listed for this step.
5) Amylose <=> Starch (R02110, EC 2.4.1.18). Catalysed by 1,4-alpha-glucan branching enzyme: 117124779.

## Reaction sequence 56
1) Octanoyl-[acp] <=> [Glycine cleavage system H]-N6-octanoyl-L-lysine. Octanoyl-[acp] + Glycine cleavage system H <=> [Glycine cleavage system H]-N6-octanoyl-L-lysine + Acyl-carrier protein (R12428, EC 2.3.1.181). Catalysed by lipoyl(octanoyl) transferase 2: 117120251.
2) [Glycine cleavage system H]-N6-octanoyl-L-lysine <=> Dihydrolipoylprotein. [Glycine cleavage system H]-N6-octanoyl-L-lysine + [Fe-S] cluster scaffold protein carrying a [4Fe-4S]2+ cluster + 2 S-Adenosyl-L-methionine + 2 Reduced [2Fe-2S] ferredoxin + 8 H+ <=> Dihydrolipoylprotein + [Fe-S] cluster scaffold protein + 2 Hydrogen sulfide + 4 Fe2+ + 2 L-Methionine + 2 5'-Deoxyadenosine + 2 Oxidized [2Fe-2S] ferredoxin (R12424, EC 2.8.1.8). Catalysed by lipoyl synthase: 117112095.
3) Dihydrolipoylprotein <=> Enzyme N6-(dihydrolipoyl)lysine. Dihydrolipoylprotein + Lipoyl-carrier protein E2 <=> Glycine cleavage system H + Enzyme N6-(dihydrolipoyl)lysine (R12432, EC 2.3.1.204). Catalysed by lipoyltransferase 1: 117116220.

## Reaction sequence 57
1) Betaine <=> N,N-Dimethylglycine. Betaine + L-Homocysteine <=> N,N-Dimethylglycine + L-Methionine (R02821, EC 2.1.1.5). Catalysed by betaine-homocysteine S-methyltransferase: 117103427, 117116060.
2) N,N-Dimethylglycine <=> Sarcosine. N,N-Dimethylglycine + Tetrahydrofolate + Electron-transferring flavoprotein <=> Sarcosine + 5,10-Methylenetetrahydrofolate + Reduced electron-transferring flavoprotein (R01565, EC 1.5.8.4). Catalysed by dimethylglycine dehydrogenase: 117119805.
3) Sarcosine <=> Glycine. Sarcosine + Tetrahydrofolate + Electron-transferring flavoprotein <=> Glycine + 5,10-Methylenetetrahydrofolate + Reduced electron-transferring flavoprotein (R00611, EC 1.5.8.3). Catalysed by sarcosine dehydrogenase: 117102826.

## Reaction sequence 58
1) D-Mannose <=> D-Mannose 6-phosphate. ATP + D-Mannose <=> ADP + D-Mannose 6-phosphate (R01326, EC 2.7.1.1). Catalysed by hexokinase: 117102288.
2) D-Mannose 6-phosphate <=> D-Mannose 1-phosphate (R01818, EC 5.4.2.8). Catalysed by phosphomannomutase: 117106466.
3) D-Mannose 1-phosphate <=> GDP-mannose. GTP + D-Mannose 1-phosphate <=> Diphosphate + GDP-mannose (R00885, EC 2.7.7.13). Catalysed by mannose-1-phosphate guanylyltransferase: 117105016, 117122093.

## Reaction sequence 59
1) N-Acylsphingosine <=> Glucosylceramide. UDP-glucose + N-Acylsphingosine <=> UDP + Glucosylceramide (R01497, EC 2.4.1.80). Catalysed by ceramide glucosyltransferase: 117120215.
2) Glucosylceramide <=> Lactosylceramide. Glucosylceramide + UDP-alpha-D-galactose <=> Lactosylceramide + UDP (R03354, EC 2.4.1.274). Catalysed by beta-1,4-galactosyltransferase 5: 117105412.

## Reaction sequence 60
1) Starch <=> D-Glucose 1-phosphate. Starch + Orthophosphate <=> Amylose + D-Glucose 1-phosphate (R02111, EC 2.4.1.1). Catalysed by glycogen phosphorylase: 117111946; glycogen debranching enzyme: 117102340.
2) D-Glucose 1-phosphate <=> D-Glucose 6-phosphate (R08639, EC 5.4.2.2). Catalysed by phosphoglucomutase: 117123942.

## Reaction sequence 61
1) GDP-mannose <=> GDP-4-dehydro-6-deoxy-D-mannose. GDP-mannose <=> GDP-4-dehydro-6-deoxy-D-mannose + H2O (R00888, EC 4.2.1.47). Catalysed by GDPmannose 4,6-dehydratase: 117111320.
2) GDP-4-dehydro-6-deoxy-D-mannose <=> GDP-L-fucose. GDP-L-fucose + NADP+ <=> GDP-4-dehydro-6-deoxy-D-mannose + NADPH + H+ (R05692, EC 1.1.1.271). Catalysed by GDP-L-fucose synthase: 117105053.

## Reaction sequence 62
1) L-Fucose <=> L-Fucose 1-phosphate. ATP + L-Fucose <=> ADP + L-Fucose 1-phosphate (R03161, EC 2.7.1.52). Catalysed by fucokinase: 117113921.
2) L-Fucose 1-phosphate <=> GDP-L-fucose. GTP + L-Fucose 1-phosphate <=> Diphosphate + GDP-L-fucose (R01951, EC 2.7.7.30). Catalysed by fucose-1-phosphate guanylyltransferase: 117123893.

## Reaction sequence 63 (genes listed for only part of it)
1) Dolichyl phosphate <=> N-Acetyl-D-glucosaminyldiphosphodolichol. UDP-N-acetyl-alpha-D-glucosamine + Dolichyl phosphate <=> UMP + N-Acetyl-D-glucosaminyldiphosphodolichol (R05969, EC 2.7.8.15). Catalysed by UDP-N-acetylglucosamine--dolichyl-phosphate N-acetylglucosaminephosphotransferase: 117101016.
2) N-Acetyl-D-glucosaminyldiphosphodolichol <=> N,N'-Chitobiosyldiphosphodolichol. Reaction R05970. No gene is listed for this step.
3) N,N'-Chitobiosyldiphosphodolichol <=> (GlcNAc)2 (Man)1 (PP-Dol)1. GDP-D-mannose + N,N'-Chitobiosyldiphosphodolichol <=> GDP + G00003 (R05972, EC 2.4.1.142). Catalysed by beta-1,4-mannosyltransferase: 117118524.
4) (GlcNAc)2 (Man)1 (PP-Dol)1 <=> (GlcNAc)2 (Man)2 (PP-Dol)1. GDP-D-mannose + G00003 <=> GDP + G00004 (R05973, EC 2.4.1.132). Catalysed by alpha-1,3/alpha-1,6-mannosyltransferase: 117118505.
5) (GlcNAc)2 (Man)2 (PP-Dol)1 <=> (GlcNAc)2 (Man)3 (PP-Dol)1. GDP-D-mannose + G00004 <=> GDP + G00005 (R06238, EC 2.4.1.257). Catalysed by alpha-1,3/alpha-1,6-mannosyltransferase: 117118505.
6) (GlcNAc)2 (Man)3 (PP-Dol)1 <=> (GlcNAc)2 (Man)4 (PP-Dol)1. G00005 + GDP-D-mannose <=> G10526 + GDP (R06127, EC 2.4.1.131). Catalysed by alpha-1,2-mannosyltransferase: 117114463.
7) (GlcNAc)2 (Man)4 (PP-Dol)1 <=> (GlcNAc)2 (Man)5 (PP-Dol)1. G10526 + GDP-D-mannose <=> G00006 + GDP (R06128, EC 2.4.1.131). Catalysed by alpha-1,2-mannosyltransferase: 117114463.
8) (GlcNAc)2 (Man)5 (PP-Dol)1 <=> (GlcNAc)2 (Man)6 (PP-Dol)1. Dolichyl phosphate D-mannose + G00006 <=> Dolichyl phosphate + G10595 (R06258, EC 2.4.1.258). Catalysed by alpha-1,3-mannosyltransferase: 117115478.

This pathway is Metabolic pathways - Anneissia japonica (feather star).
KEGG pathway ajc01100
